Metabolic pathways - Sinorhizobium fredii USDA 257 (part 4 of 10)
KEGG pathway sfd01100
Organism: Sinorhizobium fredii USDA 257 (Prokaryotes > Bacteria > Alphaproteobacteria > Sinorhizobium)
Genes are placed on KEGG's reference pathway by orthology. The organism may not use every step.

Assimilatory nitrate reduction, nitrate => ammonia (module M00531, complete in this genome):
Step 2: Nitrite <=> Ammonia. Ammonia + 3 NAD+ + 2 H2O <=> Nitrite + 3 NADH + 3 H+ (R00787, EC 1.7.1.4). Catalysed by nitrite reductase [NAD(P)H] small subunit: nirD (USDA257_c30810); nitrite reductase [NAD(P)H] large subunit: nasD2 (USDA257_c30820). Alternatively: Ammonia + 3 NADP+ + 2 H2O <=> Nitrite + 3 NADPH + 3 H+ (R00789, EC 1.7.1.4). Catalysed by nitrite reductase [NAD(P)H] small subunit: nirD; nitrite reductase [NAD(P)H] large subunit: nasD2.

Phosphatidylcholine (PC) biosynthesis, PE => PC (module M00091, complete in this genome):
Step 1: Phosphatidylethanolamine <=> Phosphatidyl-N-methylethanolamine. S-Adenosyl-L-methionine + Phosphatidylethanolamine <=> S-Adenosyl-L-homocysteine + Phosphatidyl-N-methylethanolamine (R02056, EC 2.1.1.17). Catalysed by phosphatidylethanolamine/phosphatidyl-N-methylethanolamine N-methyltransferase: USDA257_c61800.
Step 2: Phosphatidyl-N-methylethanolamine <=> Phosphatidyl-N-dimethylethanolamine. S-Adenosyl-L-methionine + Phosphatidyl-N-methylethanolamine <=> S-Adenosyl-L-homocysteine + Phosphatidyl-N-dimethylethanolamine (R03424, EC 2.1.1.71). Catalysed by phosphatidylethanolamine/phosphatidyl-N-methylethanolamine N-methyltransferase: USDA257_c61800.
Step 3: Phosphatidyl-N-dimethylethanolamine <=> Phosphatidylcholine. S-Adenosyl-L-methionine + Phosphatidyl-N-dimethylethanolamine <=> S-Adenosyl-L-homocysteine + Phosphatidylcholine (R01320, EC 2.1.1.71). Catalysed by phosphatidylethanolamine/phosphatidyl-N-methylethanolamine N-methyltransferase: USDA257_c61800.

Phosphatidylethanolamine (PE) biosynthesis, PA => PS => PE (module M00093, complete in this genome):
Step 1: Phosphatidate <=> CDP-diacylglycerol. CTP + Phosphatidate <=> Diphosphate + CDP-diacylglycerol (R01799, EC 2.7.7.41). Catalysed by phosphatidate cytidylyltransferase: ynbB (USDA257_c01180), cdsA (USDA257_c35400).
Step 2: CDP-diacylglycerol <=> Phosphatidylserine. CDP-diacylglycerol + L-Serine <=> CMP + Phosphatidylserine (R01800, EC 2.7.8.8). Catalysed by CDP-diacylglycerol---serine O-phosphatidyltransferase: pssA (USDA257_c08470).
Step 3: Phosphatidylserine <=> Phosphatidylethanolamine. Phosphatidylserine <=> Phosphatidylethanolamine + CO2 (R02055, EC 4.1.1.65). Catalysed by phosphatidylserine decarboxylase: psd (USDA257_c08460).

Arginine biosynthesis, ornithine => arginine (module M00844, complete in this genome):
Step 1: Carbamoyl phosphate + L-Ornithine <=> L-Citrulline. Carbamoyl phosphate + L-Ornithine <=> Orthophosphate + L-Citrulline (R01398, EC 2.1.3.3). Catalysed by ornithine carbamoyltransferase: argF1 (USDA257_c01320), argF2 (USDA257_c39550).
Step 2: L-Citrulline + L-Aspartate <=> N-(L-Arginino)succinate. ATP + L-Citrulline + L-Aspartate <=> AMP + Diphosphate + N-(L-Arginino)succinate (R01954, EC 6.3.4.5). Catalysed by argininosuccinate synthase: argG (USDA257_c57340).
Step 3: N-(L-Arginino)succinate <=> L-Arginine + Fumarate. N-(L-Arginino)succinate <=> Fumarate + L-Arginine (R01086, EC 4.3.2.1). Catalysed by argininosuccinate lyase: argH (USDA257_c50560).

UDP-Xyl/L-Ara biosynthesis, UDP-Glc => UDP-Xyl => UDP-L-Ala (module M00997, complete in this genome):
Step 1: UDP-glucose <=> UDP-glucuronate. UDP-glucose + H2O + 2 NAD+ <=> UDP-glucuronate + 2 NADH + 2 H+ (R00286, EC 1.1.1.22). Catalysed by UDPglucose 6-dehydrogenase: rkpK (USDA257_c08070).
Step 2: UDP-glucuronate <=> UDP-D-xylose. UDP-glucuronate <=> UDP-D-xylose + CO2 (R01384, EC 4.1.1.35). Catalysed by UDP-glucuronate decarboxylase: USDA257_c13340, ytcB (USDA257_c51150).
Step 3: UDP-D-xylose <=> UDP-L-arabinose. UDP-L-arabinose <=> UDP-D-xylose (R01473, EC 5.1.3.5). Catalysed by UDP-arabinose 4-epimerase: exoB2 (USDA257_c13350).

GDP-Man biosynthesis, Fru-6P => GDP-Man (module M01000, complete in this genome):
Step 1: D-Fructose 6-phosphate <=> D-Mannose 6-phosphate. D-Mannose 6-phosphate <=> D-Fructose 6-phosphate (R00772, EC 5.3.1.8). Catalysed by mannose-6-phosphate isomerase: pmi (USDA257_c54640).
Step 2: D-Mannose 6-phosphate <=> D-Mannose 1-phosphate (R01818, EC 5.4.2.8). Catalysed by phosphomannomutase: noeK (USDA257_c28750); phosphomannomutase / phosphoglucomutase: algC.
Step 3: D-Mannose 1-phosphate <=> GDP-mannose. GTP + D-Mannose 1-phosphate <=> Diphosphate + GDP-mannose (R00885, EC 2.7.7.13). Catalysed by mannose-1-phosphate guanylyltransferase: noeJ (USDA257_c28760).

Cysteine biosynthesis, serine => cysteine (module M00021, complete in this genome):
Step 1: L-Serine <=> O-Acetyl-L-serine. L-Serine + Acetyl-CoA <=> O-Acetyl-L-serine + CoA (R00586, EC 2.3.1.30). Catalysed by serine O-acetyltransferase: cysE (USDA257_c35230).
Step 2: O-Acetyl-L-serine + Hydrogen sulfide <=> L-Cysteine. O-Acetyl-L-serine + Hydrogen sulfide <=> L-Cysteine + Acetate (R00897, EC 2.5.1.47). Catalysed by cysteine synthase: cbs (USDA257_c37140), cysK (USDA257_c61930).

Polyamine biosynthesis, arginine => ornithine => putrescine (module M00134, complete in this genome):
Step 1: L-Arginine <=> L-Ornithine. L-Arginine + H2O <=> L-Ornithine + Urea (R00551, EC 3.5.3.1). Catalysed by arginase: arcB3 (USDA257_c55310).
Step 2: L-Ornithine <=> Putrescine. L-Ornithine <=> Putrescine + CO2 (R00670, EC 4.1.1.17). Catalysed by ornithine decarboxylase: ldc (USDA257_c53430).

Glutathione biosynthesis, glutamate => glutathione (module M00118, complete in this genome):
Step 1: L-Glutamate <=> gamma-L-Glutamyl-L-cysteine. ATP + L-Glutamate + L-Cysteine <=> ADP + Orthophosphate + gamma-L-Glutamyl-L-cysteine (R00894, EC 6.3.2.2). Catalysed by glutamate---cysteine ligase: gshA (USDA257_c04820).
Step 2: gamma-L-Glutamyl-L-cysteine <=> Glutathione. ATP + gamma-L-Glutamyl-L-cysteine + Glycine <=> ADP + Orthophosphate + Glutathione (R00497, EC 6.3.2.3). Catalysed by glutathione synthase: gshB1 (USDA257_c12030), gshB2 (USDA257_c61910).

Phosphate acetyltransferase-acetate kinase pathway, acetyl-CoA => acetate (module M00579, complete in this genome):
Step 1: Acetyl-CoA <=> Acetyl phosphate. Acetyl-CoA + Orthophosphate <=> CoA + Acetyl phosphate (R00230, EC 2.3.1.8). Catalysed by phosphate acetyltransferase: pta (USDA257_c10530).
Step 2: Acetyl phosphate <=> Acetate. ATP + Acetate <=> ADP + Acetyl phosphate (R00315, EC 2.7.2.1). Catalysed by acetate kinase: ackA1 (USDA257_c10540), ackA2 (USDA257_c39670).

CAM (Crassulacean acid metabolism), light (module M00169, complete in this genome):
Step 1: (S)-Malate <=> Pyruvate + CO2. (S)-Malate + NADP+ <=> Pyruvate + CO2 + NADPH + H+ (R00216, EC 1.1.1.40). Catalysed by malate dehydrogenase (oxaloacetate-decarboxylating)(NADP+): tme (USDA257_c00310), dme (USDA257_c41130).
Step 2: Pyruvate <=> Phosphoenolpyruvate. ATP + Pyruvate + Orthophosphate <=> AMP + Phosphoenolpyruvate + Diphosphate (R00206, EC 2.7.9.1). Catalysed by pyruvate, orthophosphate dikinase: ppdK (USDA257_c06580).

Proline degradation, proline => glutamate (module M00970, complete in this genome):
Step 1: L-Proline <=> (S)-1-Pyrroline-5-carboxylate. L-Proline + Quinone <=> (S)-1-Pyrroline-5-carboxylate + Hydroquinone (R01253, EC 1.5.5.2). Catalysed by RHH-type transcriptional regulator, proline utilization regulon repressor / proline dehydrogenase / delta 1-pyrroline-5-carboxylate dehydrogenase: putA (USDA257_c00930).
Step 2: (S)-1-Pyrroline-5-carboxylate <=> L-Glutamate 5-semialdehyde. L-Glutamate 5-semialdehyde <=> (S)-1-Pyrroline-5-carboxylate + H2O (R03314). Non-enzymatic.
Step 3: L-Glutamate 5-semialdehyde <=> L-Glutamate. L-Glutamate 5-semialdehyde + NADP+ + H2O <=> L-Glutamate + NADPH + H+ (R13148, EC 1.2.1.88). Catalysed by RHH-type transcriptional regulator, proline utilization regulon repressor / proline dehydrogenase / delta 1-pyrroline-5-carboxylate dehydrogenase: putA.

GDP-L-Fuc biosynthesis, GDP-Man => GDP-L-Fuc (module M01016, complete in this genome):
Step 1: GDP-mannose <=> GDP-4-dehydro-6-deoxy-D-mannose. GDP-mannose <=> GDP-4-dehydro-6-deoxy-D-mannose + H2O (R00888, EC 4.2.1.47). Catalysed by GDPmannose 4,6-dehydratase: noeL (USDA257_c10690).
Step 2: GDP-4-dehydro-6-deoxy-D-mannose <=> GDP-L-fucose. GDP-L-fucose + NADP+ <=> GDP-4-dehydro-6-deoxy-D-mannose + NADPH + H+ (R05692, EC 1.1.1.271). Catalysed by GDP-L-fucose synthase: USDA257_c10680.

UDP-Galf biosynthesis, UDP-Glc => UDP-Galf (module M01004, complete in this genome):
Step 1: UDP-glucose <=> UDP-alpha-D-galactose (R00291, EC 5.1.3.2). Catalysed by UDP-glucose 4-epimerase: exoB1 (USDA257_c01690), USDA257_c12280, exoB3 (USDA257_c13740).
Step 2: UDP-alpha-D-galactose <=> UDP-alpha-D-galactofuranose (R00505, EC 5.4.99.9). Catalysed by UDP-galactopyranose mutase: rfbD (USDA257_c02670).

beta-Oxidation (module M00087, partly present):
Step 1: Palmitoyl-CoA <=> trans-Hexadec-2-enoyl-CoA. Palmitoyl-CoA + FAD <=> trans-Hexadec-2-enoyl-CoA + FADH2 (R01279, EC 1.3.8.7). Catalysed by acyl-CoA dehydrogenase: yngJ.
Step 2: trans-Hexadec-2-enoyl-CoA <=> (S)-3-Hydroxyhexadecanoyl-CoA. (S)-3-Hydroxyhexadecanoyl-CoA <=> trans-Hexadec-2-enoyl-CoA + H2O (R04738, EC 4.2.1.17). Catalysed by enoyl-CoA hydratase: fadB2 (USDA257_c62210); 3-hydroxyacyl-CoA dehydrogenase / enoyl-CoA hydratase / 3-hydroxybutyryl-CoA epimerase: fadJ (USDA257_c01470).
Step 3: (S)-3-Hydroxyhexadecanoyl-CoA <=> 3-Oxopalmitoyl-CoA. (S)-3-Hydroxyhexadecanoyl-CoA + NAD+ <=> 3-Oxopalmitoyl-CoA + NADH + H+ (R04737, EC 1.1.1.35). Catalysed by 3-hydroxyacyl-CoA dehydrogenase / enoyl-CoA hydratase / 3-hydroxybutyryl-CoA epimerase: fadJ; 3-hydroxyacyl-CoA dehydrogenase: fadB1 (USDA257_c49920).
Step 4: 3-Oxopalmitoyl-CoA <=> Tetradecanoyl-CoA + Acetyl-CoA. Reaction R03991. No gene is listed for this step.
Step 5: Tetradecanoyl-CoA <=> trans-Tetradec-2-enoyl-CoA. Tetradecanoyl-CoA + FAD <=> trans-Tetradec-2-enoyl-CoA + FADH2 (R03990, EC 1.3.8.7). Catalysed by acyl-CoA dehydrogenase: yngJ.
Step 6: trans-Tetradec-2-enoyl-CoA <=> (S)-3-Hydroxytetradecanoyl-CoA. (S)-3-Hydroxytetradecanoyl-CoA <=> trans-Tetradec-2-enoyl-CoA + H2O (R04740, EC 4.2.1.17). Catalysed by enoyl-CoA hydratase: fadB2; 3-hydroxyacyl-CoA dehydrogenase / enoyl-CoA hydratase / 3-hydroxybutyryl-CoA epimerase: fadJ.
Step 7: (S)-3-Hydroxytetradecanoyl-CoA <=> 3-Oxotetradecanoyl-CoA. (S)-3-Hydroxytetradecanoyl-CoA + NAD+ <=> 3-Oxotetradecanoyl-CoA + NADH (R04739, EC 1.1.1.35). Catalysed by 3-hydroxyacyl-CoA dehydrogenase / enoyl-CoA hydratase / 3-hydroxybutyryl-CoA epimerase: fadJ; 3-hydroxyacyl-CoA dehydrogenase: fadB1.
Step 8: 3-Oxotetradecanoyl-CoA <=> Lauroyl-CoA + Acetyl-CoA. Reaction R03858. No gene is listed for this step.
Step 9: Lauroyl-CoA <=> 2-trans-Dodecenoyl-CoA. Lauroyl-CoA + FAD <=> 2-trans-Dodecenoyl-CoA + FADH2 (R03857, EC 1.3.8.7). Catalysed by acyl-CoA dehydrogenase: yngJ.
Step 10: 2-trans-Dodecenoyl-CoA <=> (S)-3-Hydroxydodecanoyl-CoA. (S)-3-Hydroxydodecanoyl-CoA <=> 2-trans-Dodecenoyl-CoA + H2O (R04170, EC 4.2.1.17). Catalysed by enoyl-CoA hydratase: fadB2; 3-hydroxyacyl-CoA dehydrogenase / enoyl-CoA hydratase / 3-hydroxybutyryl-CoA epimerase: fadJ.
Step 11: (S)-3-Hydroxydodecanoyl-CoA <=> 3-Oxododecanoyl-CoA. (S)-3-Hydroxydodecanoyl-CoA + NAD+ <=> 3-Oxododecanoyl-CoA + NADH + H+ (R04741, EC 1.1.1.35). Catalysed by 3-hydroxyacyl-CoA dehydrogenase / enoyl-CoA hydratase / 3-hydroxybutyryl-CoA epimerase: fadJ; 3-hydroxyacyl-CoA dehydrogenase: fadB1.
Step 12: 3-Oxododecanoyl-CoA <=> Decanoyl-CoA + Acetyl-CoA. Reaction R04742. No gene is listed for this step.
Step 13: Decanoyl-CoA <=> trans-Dec-2-enoyl-CoA. Decanoyl-CoA + FAD <=> trans-Dec-2-enoyl-CoA + FADH2 (R04754, EC 1.3.8.7). Catalysed by acyl-CoA dehydrogenase: yngJ.
Step 14: trans-Dec-2-enoyl-CoA <=> (S)-Hydroxydecanoyl-CoA. (S)-Hydroxydecanoyl-CoA <=> trans-Dec-2-enoyl-CoA + H2O (R04744, EC 4.2.1.17). Catalysed by enoyl-CoA hydratase: fadB2; 3-hydroxyacyl-CoA dehydrogenase / enoyl-CoA hydratase / 3-hydroxybutyryl-CoA epimerase: fadJ.
Step 15: (S)-Hydroxydecanoyl-CoA <=> 3-Oxodecanoyl-CoA. (S)-Hydroxydecanoyl-CoA + NAD+ <=> 3-Oxodecanoyl-CoA + NADH + H+ (R04743, EC 1.1.1.35). Catalysed by 3-hydroxyacyl-CoA dehydrogenase: fadB1.
Step 16: 3-Oxodecanoyl-CoA <=> Octanoyl-CoA + Acetyl-CoA. Reaction R03778. No gene is listed for this step.
Step 17: Octanoyl-CoA <=> trans-Oct-2-enoyl-CoA. Octanoyl-CoA + FAD <=> trans-Oct-2-enoyl-CoA + FADH2 (R03777, EC 1.3.8.7). Catalysed by acyl-CoA dehydrogenase: yngJ.
Step 18: trans-Oct-2-enoyl-CoA <=> (S)-3-Hydroxyoctanoyl-CoA. (S)-3-Hydroxyoctanoyl-CoA <=> trans-Oct-2-enoyl-CoA + H2O (R04746, EC 4.2.1.17). Catalysed by enoyl-CoA hydratase: fadB2; 3-hydroxyacyl-CoA dehydrogenase / enoyl-CoA hydratase / 3-hydroxybutyryl-CoA epimerase: fadJ.
Step 19: (S)-3-Hydroxyoctanoyl-CoA <=> 3-Oxooctanoyl-CoA. (S)-3-Hydroxyoctanoyl-CoA + NAD+ <=> 3-Oxooctanoyl-CoA + NADH + H+ (R04745, EC 1.1.1.35). Catalysed by 3-hydroxyacyl-CoA dehydrogenase / enoyl-CoA hydratase / 3-hydroxybutyryl-CoA epimerase: fadJ; 3-hydroxyacyl-CoA dehydrogenase: fadB1.
Step 20: 3-Oxooctanoyl-CoA <=> Hexanoyl-CoA + Acetyl-CoA. Reaction R04747. No gene is listed for this step.
Step 21: Hexanoyl-CoA <=> trans-Hex-2-enoyl-CoA. Hexanoyl-CoA + FAD <=> trans-Hex-2-enoyl-CoA + FADH2 (R04751, EC 1.3.8.7). Catalysed by acyl-CoA dehydrogenase: yngJ.
Step 22: trans-Hex-2-enoyl-CoA <=> (S)-Hydroxyhexanoyl-CoA. (S)-Hydroxyhexanoyl-CoA <=> trans-Hex-2-enoyl-CoA + H2O (R04749, EC 4.2.1.17). Catalysed by enoyl-CoA hydratase: fadB2; 3-hydroxyacyl-CoA dehydrogenase / enoyl-CoA hydratase / 3-hydroxybutyryl-CoA epimerase: fadJ.
Step 23: (S)-Hydroxyhexanoyl-CoA <=> 3-Oxohexanoyl-CoA. (S)-Hydroxyhexanoyl-CoA + NAD+ <=> 3-Oxohexanoyl-CoA + NADH + H+ (R04748, EC 1.1.1.35). Catalysed by 3-hydroxyacyl-CoA dehydrogenase / enoyl-CoA hydratase / 3-hydroxybutyryl-CoA epimerase: fadJ; 3-hydroxyacyl-CoA dehydrogenase: fadB1.
Step 24: 3-Oxohexanoyl-CoA <=> Butanoyl-CoA + Acetyl-CoA. Acetyl-CoA + Butanoyl-CoA <=> CoA + 3-Oxohexanoyl-CoA (R01177, EC 2.3.1.9). Catalysed by acetyl-CoA C-acetyltransferase: fadA (USDA257_c01480), vraB (USDA257_c06000), thlA (USDA257_c20120), atoB (USDA257_c54090), phbA (USDA257_c57130).
Step 25: Butanoyl-CoA <=> Crotonoyl-CoA. Butanoyl-CoA + FAD <=> FADH2 + Crotonoyl-CoA (R01175, EC 1.3.8.7). Catalysed by acyl-CoA dehydrogenase: yngJ.
Step 26: Crotonoyl-CoA <=> (S)-3-Hydroxybutanoyl-CoA. (S)-3-Hydroxybutanoyl-CoA <=> Crotonoyl-CoA + H2O (R03026, EC 4.2.1.150, 4.2.1.17). Catalysed by enoyl-CoA hydratase: fadB2; short-chain-enoyl-CoA hydratase: USDA257_c58180; 3-hydroxyacyl-CoA dehydrogenase / enoyl-CoA hydratase / 3-hydroxybutyryl-CoA epimerase: fadJ.
Step 27: (S)-3-Hydroxybutanoyl-CoA <=> Acetoacetyl-CoA. (S)-3-Hydroxybutanoyl-CoA + NAD+ <=> Acetoacetyl-CoA + NADH + H+ (R01975, EC 1.1.1.35). Catalysed by 3-hydroxyacyl-CoA dehydrogenase / enoyl-CoA hydratase / 3-hydroxybutyryl-CoA epimerase: fadJ; 3-hydroxyacyl-CoA dehydrogenase: fadB1.
Step 28: Acetoacetyl-CoA <=> Acetyl-CoA. 2 Acetyl-CoA <=> CoA + Acetoacetyl-CoA (R00238, EC 2.3.1.9). Catalysed by acetyl-CoA C-acetyltransferase: fadA, vraB, thlA, atoB, phbA.

Cobalamin biosynthesis, anaerobic, uroporphyrinogen III => sirohydrochlorin => cobyrinate a,c-diamide (module M00924, partly present):
Step 1: Uroporphyrinogen III <=> Precorrin 2. Reaction R03194 (cysG1, cysG2, cobA), as in step 1 of module M00925.
Step 2: Precorrin 2 <=> Sirohydrochlorin. Precorrin 2 + NAD+ <=> Sirohydrochlorin + NADH + H+ (R03947, EC 1.3.1.76). Catalysed by uroporphyrin-III C-methyltransferase / precorrin-2 dehydrogenase / sirohydrochlorin ferrochelatase: cysG1, cysG2.
Step 3: Sirohydrochlorin <=> Cobalt-sirohydrochlorin. Reaction R05807. No gene is listed for this step.
Step 4: Cobalt-sirohydrochlorin <=> Cobalt-factor III. Cobalt-sirohydrochlorin + S-Adenosyl-L-methionine <=> Cobalt-factor III + S-Adenosyl-L-homocysteine (R05808, EC 2.1.1.151). Catalysed by precorrin-2/cobalt-factor-2 C20-methyltransferase: cobI.
Step 5: Cobalt-factor III <=> Cobalt-precorrin 4. S-Adenosyl-L-methionine + Cobalt-factor III + Reduced acceptor <=> S-Adenosyl-L-homocysteine + Cobalt-precorrin 4 + Acceptor (R11580, EC 2.1.1.272). Catalysed by precorrin-3B C17-methyltransferase / cobalt-factor III methyltransferase: cobJ.
Step 6: Cobalt-precorrin 4 <=> Cobalt-precorrin 5A. Cobalt-precorrin 4 + S-Adenosyl-L-methionine <=> Cobalt-precorrin 5A + S-Adenosyl-L-homocysteine (R05810, EC 2.1.1.271). Catalysed by precorrin-4/cobalt-precorrin-4 C11-methyltransferase: cobM.
Step 7: Cobalt-precorrin 5A <=> Cobalt-precorrin 5B. Cobalt-precorrin 5A + H2O <=> Cobalt-precorrin 5B + Acetaldehyde (R07772, EC 3.7.1.12). Catalysed by cobalt-precorrin 5A hydrolase: cobE (USDA257_c42270).
Step 8: Cobalt-precorrin 5B <=> Cobalt-precorrin 6. Reaction R07773. No gene is listed for this step.
Step 9: Cobalt-precorrin 6 <=> Cobalt-dihydro-precorrin 6. Cobalt-precorrin 6 + NADH + H+ <=> Cobalt-dihydro-precorrin 6 + NAD+ (R05812, EC 1.3.1.106). Catalysed by precorrin-6A/cobalt-precorrin-6A reductase: cobK.
Step 10: Cobalt-dihydro-precorrin 6 <=> Cobalt-precorrin 7. Cobalt-dihydro-precorrin 6 + S-Adenosyl-L-methionine <=> Cobalt-precorrin 7 + S-Adenosyl-L-homocysteine + CO2 (R07774, EC 2.1.1.196). Catalysed by precorrin-6B C5,15-methyltransferase / cobalt-precorrin-6B C5,C15-methyltransferase: cobL.
Step 11: Cobalt-precorrin 7 <=> Cobalt-precorrin 8. Cobalt-precorrin 7 + S-Adenosyl-L-methionine <=> Cobalt-precorrin 8 + S-Adenosyl-L-homocysteine (R07775, EC 2.1.1.289). Catalysed by precorrin-6B C5,15-methyltransferase / cobalt-precorrin-6B C5,C15-methyltransferase: cobL.
Step 12: Cobalt-precorrin 8 <=> Cobyrinate (R05814, EC 5.4.99.60). Catalysed by precorrin-8X/cobalt-precorrin-8 methylmutase: cobH.
Step 13: Cobyrinate <=> Cob(II)yrinate a,c diamide. Cobyrinate + 2 L-Glutamine + 2 ATP + 2 H2O <=> Cob(II)yrinate a,c diamide + 2 L-Glutamate + 2 ADP + 2 Orthophosphate (R05815, EC 6.3.5.11). Catalysed by cobyrinic acid a,c-diamide synthase: cobB.

Histidine biosynthesis, PRPP => histidine (module M00026, partly present):
Step 1: 5-Phospho-alpha-D-ribose 1-diphosphate <=> 1-(5-Phospho-D-ribosyl)-ATP. 1-(5-Phospho-D-ribosyl)-ATP + Diphosphate <=> ATP + 5-Phospho-alpha-D-ribose 1-diphosphate (R01071, EC 2.4.2.17). Catalysed by ATP phosphoribosyltransferase regulatory subunit: hisZ (USDA257_c05020).
Step 2: 1-(5-Phospho-D-ribosyl)-ATP <=> Phosphoribosyl-AMP. 1-(5-Phospho-D-ribosyl)-ATP + H2O <=> Phosphoribosyl-AMP + Diphosphate (R04035, EC 3.6.1.31). Catalysed by phosphoribosyl-ATP pyrophosphohydrolase: hisE (USDA257_c59130).
Step 3: Phosphoribosyl-AMP <=> 5-(5-Phospho-D-ribosylaminoformimino)-1-(5-phosphoribosyl)-imidazole-4-carboxamide. Phosphoribosyl-AMP + H2O <=> 5-(5-Phospho-D-ribosylaminoformimino)-1-(5-phosphoribosyl)-imidazole-4-carboxamide (R04037, EC 3.5.4.19). Catalysed by phosphoribosyl-AMP cyclohydrolase: hisI (USDA257_c34540).
Step 4: 5-(5-Phospho-D-ribosylaminoformimino)-1-(5-phosphoribosyl)-imidazole-4-carboxamide <=> N-(5'-Phospho-D-1'-ribulosylformimino)-5-amino-1-(5''-phospho-D-ribosyl)-4-imidazolecarboxamide (R04640, EC 5.3.1.16). Catalysed by phosphoribosylformimino-5-aminoimidazole carboxamide ribotide isomerase: hisA (USDA257_c59150).
Step 5: N-(5'-Phospho-D-1'-ribulosylformimino)-5-amino-1-(5''-phospho-D-ribosyl)-4-imidazolecarboxamide <=> D-erythro-1-(Imidazol-4-yl)glycerol 3-phosphate. N-(5'-Phospho-D-1'-ribulosylformimino)-5-amino-1-(5''-phospho-D-ribosyl)-4-imidazolecarboxamide + L-Glutamine <=> D-erythro-1-(Imidazol-4-yl)glycerol 3-phosphate + 1-(5'-Phosphoribosyl)-5-amino-4-imidazolecarboxamide + L-Glutamate (R04558, EC 4.3.2.10). Catalysed by imidazole glycerol-phosphate synthase subunit HisF: hisF (USDA257_c59140); imidazole glycerol-phosphate synthase subunit HisH: hisH (USDA257_c59160).
Step 6: D-erythro-1-(Imidazol-4-yl)glycerol 3-phosphate <=> 3-(Imidazol-4-yl)-2-oxopropyl phosphate. D-erythro-1-(Imidazol-4-yl)glycerol 3-phosphate <=> 3-(Imidazol-4-yl)-2-oxopropyl phosphate + H2O (R03457, EC 4.2.1.19). Catalysed by imidazoleglycerol-phosphate dehydratase: hisB (USDA257_c59180).
Step 7: 3-(Imidazol-4-yl)-2-oxopropyl phosphate <=> L-Histidinol phosphate. L-Histidinol phosphate + 2-Oxoglutarate <=> 3-(Imidazol-4-yl)-2-oxopropyl phosphate + L-Glutamate (R03243, EC 2.6.1.9). Catalysed by histidinol-phosphate aminotransferase: hisC1, hisC2, hisC3.
Step 8: L-Histidinol phosphate <=> L-Histidinol. L-Histidinol phosphate + H2O <=> L-Histidinol + Orthophosphate (R03013, EC 3.1.3.15). Catalysed by histidinol-phosphatase: hisN (USDA257_c52860).
Step 9: L-Histidinol <=> L-Histidinal. L-Histidinol + NAD+ <=> L-Histidinal + NADH + H+ (R03012, EC 1.1.1.23). Catalysed by histidinol dehydrogenase: hisD (USDA257_c02100).
Step 10: L-Histidinal <=> L-Histidine. L-Histidinal + H2O + NAD+ <=> L-Histidine + NADH + H+ (R01163, EC 1.1.1.23). Catalysed by histidinol dehydrogenase: hisD.

Heme biosynthesis, plants and bacteria, glutamate => heme (module M00121, partly present):
Step 1: L-Glutamate <=> L-Glutamyl-tRNA(Glu). tRNA(Glu) + L-Glutamate + ATP <=> L-Glutamyl-tRNA(Glu) + Diphosphate + AMP (R05578, EC 6.1.1.17). Catalysed by glutamyl-tRNA synthetase: gltX (USDA257_c53750).
Step 2: L-Glutamyl-tRNA(Glu) <=> (S)-4-Amino-5-oxopentanoate. Reaction R04109. No gene is listed for this step.
Step 3: (S)-4-Amino-5-oxopentanoate <=> 5-Aminolevulinate. 5-Aminolevulinate <=> (S)-4-Amino-5-oxopentanoate (R02272, EC 5.4.3.8). Catalysed by glutamate-1-semialdehyde 2,1-aminomutase: hemL1 (USDA257_c18280), hemL2 (USDA257_c29530).
Step 4: 5-Aminolevulinate <=> Porphobilinogen. 2 5-Aminolevulinate <=> Porphobilinogen + 2 H2O (R00036, EC 4.2.1.24). Catalysed by porphobilinogen synthase: hemB (USDA257_c09250).
Step 5: Porphobilinogen <=> Hydroxymethylbilane. 4 Porphobilinogen + H2O <=> Hydroxymethylbilane + 4 Ammonia (R00084, EC 2.5.1.61). Catalysed by hydroxymethylbilane synthase: hemC (USDA257_c55940).
Step 6: Hydroxymethylbilane <=> Uroporphyrinogen III. Hydroxymethylbilane <=> Uroporphyrinogen III + H2O (R03165, EC 4.2.1.75). Catalysed by uroporphyrinogen-III synthase: USDA257_c55950.
Step 7: Uroporphyrinogen III <=> Coproporphyrinogen III. Uroporphyrinogen III <=> Coproporphyrinogen III + 4 CO2 (R03197, EC 4.1.1.37). Catalysed by uroporphyrinogen decarboxylase: hemE (USDA257_c58590).
Step 8: Coproporphyrinogen III <=> Protoporphyrinogen IX. Coproporphyrinogen III + Oxygen <=> Protoporphyrinogen IX + 2 CO2 + 2 H2O (R03220, EC 1.3.3.3). Catalysed by coproporphyrinogen III oxidase: hemF (USDA257_c41040). Alternatively: Coproporphyrinogen III + 2 S-Adenosyl-L-methionine <=> Protoporphyrinogen IX + 2 CO2 + 2 L-Methionine + 2 5'-Deoxyadenosine (R06895, EC 1.3.98.3). Catalysed by oxygen-independent coproporphyrinogen III oxidase: hemN (USDA257_c38480).
Step 9: Protoporphyrinogen IX <=> Protoporphyrin. Protoporphyrinogen IX + 3 Acceptor <=> Protoporphyrin + 3 Reduced acceptor (R12605, EC 1.3.99.-). Catalysed by protoporphyrinogen IX oxidase: USDA257_c58580.
Step 10: Protoporphyrin <=> Heme. Protoporphyrin + Fe2+ <=> Heme + 2 H+ (R00310, EC 4.98.1.1). Catalysed by protoporphyrin/coproporphyrin ferrochelatase: hemH (USDA257_c52720).

Photorespiration (module M00532, partly present):
Step 1: D-Ribulose 1,5-bisphosphate <=> 2-Phosphoglycolate + 3-Phospho-D-glycerate. D-Ribulose 1,5-bisphosphate + Oxygen <=> 3-Phospho-D-glycerate + 2-Phosphoglycolate (R03140, EC 4.1.1.39). Catalysed by ribulose-bisphosphate carboxylase large chain: cbbL; ribulose-bisphosphate carboxylase small chain: cbbS.
Step 2: 2-Phosphoglycolate <=> Glycolate. 2-Phosphoglycolate + H2O <=> Glycolate + Orthophosphate (R01334, EC 3.1.3.18). Catalysed by phosphoglycolate phosphatase: USDA257_c05240, USDA257_c34220, gph (USDA257_c41290).
Step 3: Glycolate + Oxygen <=> Glyoxylate + Hydrogen peroxide (R00475, EC 1.1.3.15). Catalysed by glycolate dehydrogenase FAD-linked subunit: glcD1 (USDA257_c04900), glcD3 (USDA257_c17760); glycolate dehydrogenase FAD-binding subunit: glcE1 (USDA257_c04910), glcE2 (USDA257_c17750); glycolate dehydrogenase iron-sulfur subunit: glcF1 (USDA257_c04930), glcF2 (USDA257_c17740).
Step 4: Hydrogen peroxide => Oxygen. 2 Hydrogen peroxide <=> Oxygen + 2 H2O (R00009, EC 1.11.1.6). Catalysed by catalase: katE (USDA257_c30350).
Step 5: From the product of step 3: Glyoxylate + L-Glutamate <=> 2-Oxoglutarate + Glycine. Glycine + 2-Oxoglutarate <=> Glyoxylate + L-Glutamate (R00372, EC 2.6.1.44). Catalysed by alanine-glyoxylate transaminase / serine-glyoxylate transaminase / serine-pyruvate transaminase: pucG (USDA257_c20700), sgaA2 (USDA257_c22040).
  Alternative to step 5: Glyoxylate <=> Glycine. L-Alanine + Glyoxylate <=> Pyruvate + Glycine (R00369, EC 2.6.1.44). Catalysed by alanine-glyoxylate transaminase / serine-glyoxylate transaminase / serine-pyruvate transaminase: pucG, sgaA2.
Step 6: Glycine <=> L-Serine. Reaction R00945 (glyA), as in step 4 of module M00975.
Step 7: L-Serine + Glyoxylate <=> Hydroxypyruvate + Glycine (R00588, EC 2.6.1.45). Catalysed by alanine-glyoxylate transaminase / serine-glyoxylate transaminase / serine-pyruvate transaminase: pucG, sgaA2.
Step 8: Hydroxypyruvate <=> D-Glycerate. D-Glycerate + NAD+ <=> Hydroxypyruvate + NADH + H+ (R01388, EC 1.1.1.26, 1.1.1.81). Catalysed by glyoxylate reductase: gyaR3 (USDA257_c59980); glyoxylate/hydroxypyruvate reductase: ghrA1 (USDA257_c30050), ghrA2 (USDA257_c59790). Alternatively: D-Glycerate + NADP+ <=> Hydroxypyruvate + NADPH + H+ (R01392, EC 1.1.1.79, 1.1.1.81). Catalysed by glyoxylate/hydroxypyruvate reductase: ghrA1, ghrA2.
Step 9: D-Glycerate <=> 3-Phospho-D-glycerate. Reaction R01514. No gene is listed for this step.
Step 10: From the product of step 7: Glycine <=> Ammonia. Reaction R01221 (gcvP, lpdA1, lpd3, lpdA2, lpdV, lpd, gcvT3, gcvH), as in step 4 of module M00621.

KDO2-lipid A biosynthesis, Raetz pathway, LpxL-LpxM type (module M00060, partly present):
Step 1: UDP-N-acetyl-alpha-D-glucosamine <=> UDP-3-O-(3-hydroxytetradecanoyl)-N-acetylglucosamine. (3R)-3-Hydroxytetradecanoyl-[acyl-carrier protein] + UDP-N-acetyl-alpha-D-glucosamine <=> Acyl-carrier protein + UDP-3-O-(3-hydroxytetradecanoyl)-N-acetylglucosamine (R04567, EC 2.3.1.129). Catalysed by UDP-N-acetylglucosamine acyltransferase: lpxA (USDA257_c35450).
Step 2: UDP-3-O-(3-hydroxytetradecanoyl)-N-acetylglucosamine <=> UDP-3-O-(3-hydroxytetradecanoyl)-D-glucosamine. UDP-3-O-(3-hydroxytetradecanoyl)-N-acetylglucosamine + H2O <=> UDP-3-O-(3-hydroxytetradecanoyl)-D-glucosamine + Acetate (R04587, EC 3.5.1.108). Catalysed by UDP-3-O-[3-hydroxymyristoyl] N-acetylglucosamine deacetylase: lpxC (USDA257_c44930).
Step 3: UDP-3-O-(3-hydroxytetradecanoyl)-D-glucosamine <=> UDP-2,3-bis(3-hydroxytetradecanoyl)glucosamine. UDP-3-O-(3-hydroxytetradecanoyl)-D-glucosamine + (3R)-3-Hydroxytetradecanoyl-[acyl-carrier protein] <=> UDP-2,3-bis(3-hydroxytetradecanoyl)glucosamine + Acyl-carrier protein (R04550, EC 2.3.1.191). Catalysed by UDP-3-O-[3-hydroxymyristoyl] glucosamine N-acyltransferase: lpxD (USDA257_c35430).
Step 4: UDP-2,3-bis(3-hydroxytetradecanoyl)glucosamine <=> Lipid X. UDP-2,3-bis(3-hydroxytetradecanoyl)glucosamine + H2O <=> UMP + Lipid X (R04549, EC 3.6.1.54). Catalysed by UDP-2,3-diacylglucosamine hydrolase: USDA257_c35460.
Step 5: UDP-2,3-bis(3-hydroxytetradecanoyl)glucosamine + Lipid X <=> Lipid A disaccharide. UDP-2,3-bis(3-hydroxytetradecanoyl)glucosamine + Lipid X <=> UDP + Lipid A disaccharide (R04606, EC 2.4.1.182). Catalysed by lipid-A-disaccharide synthase: lpxB (USDA257_c35470).
Step 6: Lipid A disaccharide <=> 2,3,2'3'-Tetrakis(3-hydroxytetradecanoyl)-D-glucosaminyl-1,6-beta-D-glucosamine 1,4'-bisphosphate. ATP + Lipid A disaccharide <=> ADP + 2,3,2'3'-Tetrakis(3-hydroxytetradecanoyl)-D-glucosaminyl-1,6-beta-D-glucosamine 1,4'-bisphosphate (R04657, EC 2.7.1.130). Catalysed by tetraacyldisaccharide 4'-kinase: lpxK (USDA257_c05250).
Step 7: 2,3,2'3'-Tetrakis(3-hydroxytetradecanoyl)-D-glucosaminyl-1,6-beta-D-glucosamine 1,4'-bisphosphate <=> 3-Deoxy-D-manno-octulosonyl-lipid IV(A). 2,3,2'3'-Tetrakis(3-hydroxytetradecanoyl)-D-glucosaminyl-1,6-beta-D-glucosamine 1,4'-bisphosphate + CMP-3-deoxy-D-manno-octulosonate <=> 3-Deoxy-D-manno-octulosonyl-lipid IV(A) + CMP (R04658, EC 2.4.99.12). Catalysed by 3-deoxy-D-manno-octulosonic-acid transferase: waaA (USDA257_c05230).
Step 8: 3-Deoxy-D-manno-octulosonyl-lipid IV(A) <=> KDO2-lipid IVA. 3-Deoxy-D-manno-octulosonyl-lipid IV(A) + CMP-3-deoxy-D-manno-octulosonate <=> KDO2-lipid IVA + CMP (R05074, EC 2.4.99.13). Catalysed by 3-deoxy-D-manno-octulosonic-acid transferase: waaA.
Step 9: KDO2-lipid IVA <=> Lauroyl-KDO2-lipid IV(A). Dodecanoyl-[acyl-carrier protein] + KDO2-lipid IVA <=> Lauroyl-KDO2-lipid IV(A) + Acyl-carrier protein (R05146, EC 2.3.1.241). Catalysed by Kdo2-lipid IVA lauroyltransferase/acyltransferase: USDA257_c42160.
Step 10: Lauroyl-KDO2-lipid IV(A) <=> KDO2-lipid A. Reaction R05075. No gene is listed for this step.

Cobalamin biosynthesis, cobyrinate a,c-diamide => cobalamin (module M00122, partly present):
Step 1: Cob(II)yrinate a,c diamide <=> Adenosyl cobyrinate a,c diamide. 2 ATP + 2 Cob(II)yrinate a,c diamide + [Reduced NADPH---hemoprotein reductase] <=> 2 Triphosphate + 2 Adenosyl cobyrinate a,c diamide + [Oxidized NADPH---hemoprotein reductase] (R12184, EC 2.5.1.17). Catalysed by cob(I)alamin adenosyltransferase: USDA257_c50500; cob(I)alamin adenosyltransferase: cobO (USDA257_c42310).
Step 2: Adenosyl cobyrinate a,c diamide <=> Adenosyl cobyrinate hexaamide. Adenosyl cobyrinate a,c diamide + 4 L-Glutamine + 4 ATP + 4 H2O <=> Adenosyl cobyrinate hexaamide + 4 L-Glutamate + 4 Orthophosphate + 4 ADP (R05225, EC 6.3.5.10). Catalysed by adenosylcobyric acid synthase: cobQ (USDA257_c42370).
Step 3: Adenosyl cobyrinate hexaamide <=> Adenosyl cobinamide. ATP + Adenosyl cobyrinate hexaamide + (R)-1-Aminopropan-2-ol <=> ADP + Orthophosphate + Adenosyl cobinamide (R07302, EC 6.3.1.10). Catalysed by cobalamin biosynthesis protein CobC: cobC (USDA257_c42240); adenosylcobinamide-phosphate synthase: cobD (USDA257_c42230).
Step 4: Adenosyl cobinamide <=> Adenosyl cobinamide phosphate. Adenosyl cobinamide + ATP <=> Adenosyl cobinamide phosphate + ADP (R05221, EC 2.7.1.156). Catalysed by adenosylcobinamide kinase / adenosylcobinamide-phosphate guanylyltransferase: cobP (USDA257_c42340). Alternatively: Adenosyl cobinamide + GTP <=> Adenosyl cobinamide phosphate + GDP (R06558, EC 2.7.1.156). Catalysed by adenosylcobinamide kinase / adenosylcobinamide-phosphate guanylyltransferase: cobP.
